One subsystem of 44275.5 (emmamglass/PATHGENN), a genome-scale metabolic model of Leptospira interrogans serovar Copenhageni: 11 reactions and 12 genes.
The model file names no subsystems; reactions are grouped by the subsystem or pathway that their identifiers have in BiGG, VMH, KEGG or MetaCyc, so a group may be only a fragment of its pathway.
The model names genes by KEGG entries, such as bha:BH2000. These are probably homologs, not this organism's own genes.

- 3-Fumarylpyruvate + H2O -> Pyruvate + H+ + Fumarate in the cytosol. 3-Fumarylpyruvate Fumarylhydrolase (EC 3.7.1.-, 3.7.1.20, 3.7.1.5), encoded by bha:BH2000.
- 4-Oxobutanoate + Pyruvate <-> 2,4-Dihydroxyhept-2-enedioate in the cytosol. rxn01203 (EC 4.1.2.-), encoded by mvz:myaer102_12110.
- L-Adrenaline + H2O + O2 -> H2O2 + Methanamine + 3,4-Dihydroxymandelaldehyde in the cytosol. Adrenaline Oxidase (EC 1.4.3.4), encoded by grs:C7S20_17155 or cthe:Chro_2389.
- 3,4-Dihydroxymandelaldehyde + NADH + H+ <-> 3,4-Dihydroxyphenylethyleneglycol + NAD in the cytosol. 3,4-Dihydroxyphenylglycolaldehyde Reductase (EC 1.1.1.1), encoded by lil:LA_0325 or tpe:Tpen_1516 or lic:LIC_11357 or bxe:Bxe_C1266 or lic:LIC_11586 or lil:LA_3354 or ipo:Ilyop_0062.
- L-Normetanephrine + H2O + O2 -> 3-Methoxy-4-hydroxyphenylglycolaldehyde + NH3 + H2O2 in the cytosol. Normetanephrine Oxidase (EC 1.4.3.4), encoded by grs:C7S20_17155 or cthe:Chro_2389.
- Dopamine + H2O + O2 -> Protocatechuatealdehyde + NH3 + H2O2 in the cytosol. 4-(2-Aminoethyl)-1,2-benzenediol:oxygen (EC 1.4.3.21, 1.4.3.4, 1.4.3.6), encoded by grs:C7S20_17155 or cthe:Chro_2389.
- Tyramine + H2O + O2 -> 4-Hydroxyphenylacetaldehyde + NH3 + H2O2 in the cytosol. Tyramine:oxygen oxidoreductase(deaminating)(flavin-containing) (EC 1.4.3.21, 1.4.3.4, 1.4.3.6), encoded by grs:C7S20_17155 or cthe:Chro_2389.
- L-Metanephrine + H2O + O2 -> H2O2 + Methanamine + 3-Methoxy-4-hydroxyphenylglycolaldehyde in the cytosol. Metanephrine Oxidase (EC 1.4.3.4), encoded by grs:C7S20_17155 or cthe:Chro_2389.
- 3-Methoxytyramine + H2O + O2 -> 3-Methoxy-4-hydroxyphenylacetaldehyde + NH3 + H2O2 in the cytosol. 3-Methoxytyramine:Oxygen Oxidoreductase (Deaminating) (Copper-Containing) (EC 1.4.3.4), encoded by grs:C7S20_17155 or cthe:Chro_2389.
- Arterenol + H2O + O2 -> NH3 + H2O2 + 3,4-Dihydroxymandelaldehyde in the cytosol. Noradrenaline Oxidase (EC 1.4.3.4), encoded by grs:C7S20_17155 or cthe:Chro_2389.
- L-Dopa + O2 -> 4-(L-Alanin-3-yl)-2-hydroxy-cis,cis-muconate 6-semialdehyde + H+ in the cytosol. 3,4-Dihydroxy-L-Phenylalanine:Oxygen 4,5-Oxidoreductase (Recyclizing) (EC 1.13.11.-, 1.13.11.29), encoded by lic:LIC_10618.

Genes: lil:LA_0325, tpe:Tpen_1516, lic:LIC_11357, bxe:Bxe_C1266, lic:LIC_11586, lil:LA_3354, ipo:Ilyop_0062, bha:BH2000, grs:C7S20_17155, cthe:Chro_2389, mvz:myaer102_12110, lic:LIC_10618

Subsystem: Tyrosine metabolism